Cardiolipin Biosynthesis CL(14:0/16:1(9Z)/14:0/20:4(5Z,8Z,11Z,14Z)) (SMP0200116)

Organism: Homo sapiens
Category: Metabolic

Description:
Cardiolipin (CL) is an important component of the inner mitochondrial membrane where it constitutes about 20% of the total lipid composition. It is essential for the optimal function of numerous enzymes that are involved in mitochondrial energy metabolism (Wikipedia). Cardiolipin biosynthesis occurs mainly in the mitochondria, but there also exists an alternative synthesis route for CDP-diacylglycerol that takes place in the endoplasmic reticulum. This second route may supplement this pathway. All membrane-localized enzymes are coloured dark green in the image. First, dihydroxyacetone phosphate (or glycerone phosphate) from glycolysis is used by the cytosolic enzyme glycerol-3-phosphate dehydrogenase [NAD(+)] to synthesize sn-glycerol 3-phosphate. Second, the mitochondrial outer membrane enzyme glycerol-3-phosphate acyltransferase esterifies an acyl-group to the sn-1 position of sn-glycerol 3-phosphate to form 1-acyl-sn-glycerol 3-phosphate (lysophosphatidic acid or LPA). Third, the enzyme 1-acyl-sn-glycerol-3-phosphate acyltransferase converts LPA into phosphatidic acid (PA or 1,2-diacyl-sn-glycerol 3-phosphate) by esterifying an acyl-group to the sn-2 position of the glycerol backbone. PA is then transferred to the inner mitochondrial membrane to continue cardiolipin synthesis. Fourth, magnesium-dependent phosphatidate cytidylyltransferase catalyzes the conversion of PA into CDP-diacylglycerol. Fifth, CDP-diacylglycerol--glycerol-3-phosphate 3-phosphatidyltransferase synthesizes phosphatidylglycerophosphate (PGP). Sixth, phosphatidylglycerophosphatase and protein-tyrosine phosphatase dephosphorylates PGP to form phosphatidylglycerol (PG). Last, cardiolipin synthase catalyzes the synthesis of cardiolipin by transferring a phosphatidyl group from a second CDP-diacylglycerol to PG. It requires a divalent metal cation cofactor.

Reactions among these elements:
1. Dihydroxyacetone phosphate + NADH => Glycerol 3-phosphate + NAD; catalysed by Glycerol-3-phosphate dehydrogenase [NAD(+)], cytoplasmic (GPD1)
2. CDP-DG(14:0/16:1(9Z)) + Glycerol 3-phosphate => PGP(14:0/16:1(9Z)) + Cytidine monophosphate; catalysed by CDP-diacylglycerol--glycerol-3-phosphate 3-phosphatidyltransferase, mitochondrial
3. Tetradecanoyl-CoA  + Glycerol 3-phosphate => Coenzyme A + LysoPA(14:0/0:0); catalysed by Glycerol-3-phosphate acyltransferase (GPAM), glycerol-3-phosphate acyltransferase
4. LysoPA(14:0/0:0) + Palmitoleyl-CoA => Coenzyme A + PA(14:0/16:1(9Z)); catalysed by 1-Acyl-sn-glycerol-3-phosphate acyltransferase epsilon

Proteins:
Glycerol-3-phosphate dehydrogenase [NAD(+)], cytoplasmic (GPD1, P21695); 1-Acyl-sn-glycerol-3-phosphate acyltransferase epsilon (AGPAT5, Q9NUQ2); Phosphatidate cytidylyltransferase 2 (CDS2, O95674); CDP-diacylglycerol--glycerol-3-phosphate 3-phosphatidyltransferase, mitochondrial (PGS1, Q32NB8); Phosphatidylglycerophosphatase and protein-tyrosine phosphatase 1 (PTPMT1, Q8WUK0); Cardiolipin synthase (CRLS1, Q9UJA2); Glycerol-3-phosphate acyltransferase

Genes in the diagram:
GPAM

Metabolites:
CDP-DG(14:0/16:1(9Z)); CDP-DG(14:0/20:4(5Z,8Z,11Z,14Z)); Coenzyme A; Cytidine monophosphate; Cytidine triphosphate; Dihydroxyacetone phosphate; Glycerol 3-phosphate; Hydrogen Ion; LysoPA(14:0/0:0); NAD; NADH; PA(14:0/16:1(9Z)); Palmitoleyl-CoA; PG(16:0/16:0); PGP(14:0/16:1(9Z)); Phosphate; Pyrophosphate; Tetradecanoyl-CoA ; Water

References:
PMID 16678169, PMID 21173190, PMID 22409430, PMID 16460752, PMID 24549054, PMID 7772607, PMID 14702039, PMID 17974005